One subsystem of akk_GCF_018847135.1 (Zhangjyfree/fast-mic-manuscript), a genome-scale metabolic model of an organism or community that the file does not name: 7 reactions and 4 genes.

- H2O + L-Cysteine => H+ + Pyruvate + NH3 + H2S in the cytosol. L-Cysteine hydrogen-sulfide-lyase (deaminating; pyruvate-forming) (EC 4.4.1.13), encoded by NZ_CP072025_1_2184 or NZ_CP072025_1_2198 or NZ_CP072025_1_2418 or NZ_CP072025_1_925. KEGG R00782; MetaNetX MNXR96994.
- H2O + L-Cystine <=> Pyruvate + NH3 + Thiocysteine in the cytosol. L-Cystine L-Cysteine-lyase (deaminating) (EC 4.4.1.13), encoded by NZ_CP072025_1_2184 or NZ_CP072025_1_2198 or NZ_CP072025_1_2418 or NZ_CP072025_1_925. KEGG R02408; MetaNetX MNXR96943.
- H2O + Cystathionine => Pyruvate + NH3 + Homocysteine in the cytosol. Cystathionine L-homocysteine-lyase (deaminating) (EC 4.4.1.13), encoded by NZ_CP072025_1_2184 or NZ_CP072025_1_2418 or NZ_CP072025_1_925.
- H2O + Selenocystathionine => Pyruvate + NH3 + Selenohomocysteine in the cytosol. Selenocystathionine L-homocysteine-lyase (deaminating) (EC 4.4.1.13), encoded by NZ_CP072025_1_2184 or NZ_CP072025_1_2418 or NZ_CP072025_1_925. KEGG R04941; MetaNetX MNXR104316.
- H2O + H+ + S-Alkyl-L-cysteine => Pyruvate + NH3 + Alkyl thiol in the cytosol. S-Alkyl-L-cysteine alkylthiol-lyase (deaminating) (EC 4.4.1.13), encoded by NZ_CP072025_1_2184 or NZ_CP072025_1_2418 or NZ_CP072025_1_925. KEGG R02953; MetaNetX MNXR107849.
- H2O + H+ + S-Aryl-L-cysteine => Pyruvate + NH3 + RSH in the cytosol. RS-CH2-CH(NH3+)COO- thiol-lyase (deaminating) (EC 4.4.1.13), encoded by NZ_CP072025_1_2184 or NZ_CP072025_1_2418 or NZ_CP072025_1_925. KEGG R03528; MetaNetX MNXR108231.
- H2O + (2R)-2-azaniumyl-4-{[(2R)-2-azaniumyl-2-carboxylatoethyl]sulfanyl}butanoate => Pyruvate + NH3 + Homocysteine in the cytosol. L-cystathionine L-homocysteine-lyase (deaminating; pyruvate-forming) (EC 4.4.1.13), encoded by NZ_CP072025_1_2184 or NZ_CP072025_1_2418 or NZ_CP072025_1_925.

Genes: NZ_CP072025_1_2184, NZ_CP072025_1_2198, NZ_CP072025_1_2418, NZ_CP072025_1_925

Subsystem: S-(6-hydroxy-4-methylhexan-4-yl)-L-cysteinylglycine degradation